A KEGG organism pathway
Organism: Shewanella sp. MR-4 (Prokaryotes > Bacteria > other Gammaproteobacteria > Shewanella)
Projected from a reference pathway through KEGG orthologs, so not all of it need apply to this organism.

## Reaction sequence 1
(1) Pyruvate => (S)-2-Acetolactate. (S)-2-Acetolactate + CO2 <=> 2 Pyruvate (R00226, EC 2.2.1.6). Catalysed by acetolactate synthase I/II/III large subunit: Shewmr4_0362, Shewmr4_1750; acetolactate synthase I/III small subunit: Shewmr4_1749; acetolactate synthase II small subunit: Shewmr4_0363.
(2) (S)-2-Acetolactate <=> 3-Hydroxy-3-methyl-2-oxobutanoic acid (R05071, EC 1.1.1.86). Catalysed by ketol-acid reductoisomerase: Shewmr4_0361.
(3) 3-Hydroxy-3-methyl-2-oxobutanoic acid => (R)-2,3-Dihydroxy-3-methylbutanoate. (R)-2,3-Dihydroxy-3-methylbutanoate + NADP+ <=> 3-Hydroxy-3-methyl-2-oxobutanoic acid + NADPH + H+ (R04440, EC 1.1.1.86). Catalysed by ketol-acid reductoisomerase: Shewmr4_0361.
  Alternative to steps 2-3: (S)-2-Acetolactate => (R)-2,3-Dihydroxy-3-methylbutanoate. (R)-2,3-Dihydroxy-3-methylbutanoate + NADP+ <=> (S)-2-Acetolactate + NADPH + H+ (R04439, EC 1.1.1.86). Catalysed by ketol-acid reductoisomerase: Shewmr4_0361.
(4) (R)-2,3-Dihydroxy-3-methylbutanoate => 3-Methyl-2-oxobutanoic acid. (R)-2,3-Dihydroxy-3-methylbutanoate <=> 3-Methyl-2-oxobutanoic acid + H2O (R04441, EC 4.2.1.9). Catalysed by dihydroxy-acid dehydratase: Shewmr4_0364.
(5) 3-Methyl-2-oxobutanoic acid <=> L-Valine. L-Valine + 2-Oxoglutarate <=> 3-Methyl-2-oxobutanoic acid + L-Glutamate (R01214, EC 2.6.1.42). Catalysed by branched-chain amino acid aminotransferase: Shewmr4_3634.
(6) New starting compound: 2-Oxobutanoate => (S)-2-Aceto-2-hydroxybutanoate. Pyruvate + 2-Oxobutanoate <=> (S)-2-Aceto-2-hydroxybutanoate + CO2 (R08648, EC 2.2.1.6). Catalysed by acetolactate synthase I/II/III large subunit: Shewmr4_0362, Shewmr4_1750; acetolactate synthase I/III small subunit: Shewmr4_1749; acetolactate synthase II small subunit: Shewmr4_0363.
(7) (S)-2-Aceto-2-hydroxybutanoate <=> (R)-3-Hydroxy-3-methyl-2-oxopentanoate (R05069, EC 1.1.1.86). Catalysed by ketol-acid reductoisomerase: Shewmr4_0361.
(8) (R)-3-Hydroxy-3-methyl-2-oxopentanoate => (R)-2,3-Dihydroxy-3-methylpentanoate. (R)-2,3-Dihydroxy-3-methylpentanoate + NADP+ <=> (R)-3-Hydroxy-3-methyl-2-oxopentanoate + NADPH + H+ (R05068, EC 1.1.1.86). Catalysed by ketol-acid reductoisomerase: Shewmr4_0361.
(9) (R)-2,3-Dihydroxy-3-methylpentanoate => (S)-3-Methyl-2-oxopentanoic acid. (R)-2,3-Dihydroxy-3-methylpentanoate <=> (S)-3-Methyl-2-oxopentanoic acid + H2O (R05070, EC 4.2.1.9). Catalysed by dihydroxy-acid dehydratase: Shewmr4_0364.
(10) (S)-3-Methyl-2-oxopentanoic acid <=> L-Isoleucine. L-Isoleucine + 2-Oxoglutarate <=> (S)-3-Methyl-2-oxopentanoic acid + L-Glutamate (R02199, EC 2.6.1.42). Catalysed by branched-chain amino acid aminotransferase: Shewmr4_3634.

## Reaction sequence 2
(1) Oxaloacetate + Acetyl-CoA => Citrate. Citrate + CoA <=> Acetyl-CoA + H2O + Oxaloacetate (R00351, EC 2.3.3.1, 2.3.3.5). Catalysed by citrate synthase: Shewmr4_1630; 2-methylcitrate synthase: Shewmr4_3630.
(2) Citrate => Isocitrate. Citrate <=> cis-Aconitate + H2O (R01325, EC 4.2.1.3). Catalysed by aconitate hydratase 2 / 2-methylisocitrate dehydratase: Shewmr4_0437. Then: Isocitrate <=> cis-Aconitate + H2O (R01900, EC 4.2.1.3). Catalysed by aconitate hydratase 2 / 2-methylisocitrate dehydratase: Shewmr4_0437. Alternatively: Citrate <=> Isocitrate (R01324, EC 4.2.1.3). Catalysed by aconitate hydratase 2 / 2-methylisocitrate dehydratase: Shewmr4_0437.
(3) Isocitrate => 2-Oxoglutarate. Isocitrate + NADP+ <=> Oxalosuccinate + NADPH + H+ (R01899, EC 1.1.1.42). Catalysed by isocitrate dehydrogenase: Shewmr4_1606. Then: Oxalosuccinate <=> 2-Oxoglutarate + CO2 (R00268, EC 1.1.1.42). Catalysed by isocitrate dehydrogenase: Shewmr4_1606. Alternatively: Isocitrate + NADP+ <=> 2-Oxoglutarate + CO2 + NADPH + H+ (R00267, EC 1.1.1.42). Catalysed by isocitrate dehydrogenase: Shewmr4_1606. Alternatively: Isocitrate + NAD+ <=> 2-Oxoglutarate + CO2 + NADH + H+ (R00709, EC 1.1.1.41). Catalysed by isocitrate dehydrogenase (NAD+): Shewmr4_2720.

## Reaction sequence 3
(1) 3-Methyl-2-oxobutanoic acid + Acetyl-CoA => alpha-Isopropylmalate. alpha-Isopropylmalate + CoA <=> Acetyl-CoA + 3-Methyl-2-oxobutanoic acid + H2O (R01213, EC 2.3.3.13). Catalysed by 2-isopropylmalate synthase: Shewmr4_3588.
(2) alpha-Isopropylmalate => (2R,3S)-3-Isopropylmalate. alpha-Isopropylmalate <=> 2-Isopropylmaleate + H2O (R03968, EC 4.2.1.33). Catalysed by 3-isopropylmalate/(R)-2-methylmalate dehydratase large subunit: Shewmr4_3586; 3-isopropylmalate/(R)-2-methylmalate dehydratase small subunit: Shewmr4_3585. Then: (2R,3S)-3-Isopropylmalate <=> 2-Isopropylmaleate + H2O (R04001, EC 4.2.1.33). Catalysed by 3-isopropylmalate/(R)-2-methylmalate dehydratase large subunit: Shewmr4_3586; 3-isopropylmalate/(R)-2-methylmalate dehydratase small subunit: Shewmr4_3585.
(3) (2R,3S)-3-Isopropylmalate => 4-Methyl-2-oxopentanoate. (2R,3S)-3-Isopropylmalate + NAD+ <=> (2S)-2-Isopropyl-3-oxosuccinate + NADH + H+ (R04426, EC 1.1.1.85). Catalysed by 3-isopropylmalate dehydrogenase: Shewmr4_3587. Then: 4-Methyl-2-oxopentanoate + CO2 <=> (2S)-2-Isopropyl-3-oxosuccinate (R01652). Non-enzymatic.

## Reaction sequence 4 (genes listed for only part of it)
(1) L-Glutamate => N-Acetyl-L-glutamate. Acetyl-CoA + L-Glutamate <=> CoA + N-Acetyl-L-glutamate (R00259, EC 2.3.1.1). Catalysed by amino-acid N-acetyltransferase: Shewmr4_3594.
(2) N-Acetyl-L-glutamate => N-Acetyl-L-glutamate 5-phosphate. ATP + N-Acetyl-L-glutamate <=> ADP + N-Acetyl-L-glutamate 5-phosphate (R02649, EC 2.7.2.8). Catalysed by acetylglutamate kinase: Shewmr4_3708.
(3) N-Acetyl-L-glutamate 5-phosphate => N-Acetyl-L-glutamate 5-semialdehyde. N-Acetyl-L-glutamate 5-semialdehyde + Orthophosphate + NADP+ <=> N-Acetyl-L-glutamate 5-phosphate + NADPH + H+ (R03443, EC 1.2.1.38). Catalysed by N-acetyl-gamma-glutamyl-phosphate reductase: Shewmr4_3709.
(4) N-Acetyl-L-glutamate 5-semialdehyde => N-Acetylornithine. N-Acetylornithine + 2-Oxoglutarate <=> N-Acetyl-L-glutamate 5-semialdehyde + L-Glutamate (R02283, EC 2.6.1.11). Catalysed by acetylornithine/N-succinyldiaminopimelate aminotransferase: Shewmr4_0611.
(5) N-Acetylornithine => L-Ornithine. Reaction R00669 or R02282. No gene is listed for this step.

## Reaction sequence 5 (genes listed for only part of it)
(1) Pyruvate => (R)-2-Methylmalate. Reaction R07399. No gene is listed for this step.
(2) (R)-2-Methylmalate => 2-Methylmaleate. (R)-2-Methylmalate <=> 2-Methylmaleate + H2O (R03896, EC 4.2.1.35). Catalysed by 3-isopropylmalate/(R)-2-methylmalate dehydratase large subunit: Shewmr4_3586; 3-isopropylmalate/(R)-2-methylmalate dehydratase small subunit: Shewmr4_3585.
(3) 2-Methylmaleate => D-erythro-3-Methylmalate. 2-Methylmaleate + H2O <=> D-erythro-3-Methylmalate (R03898, EC 4.2.1.35). Catalysed by 3-isopropylmalate/(R)-2-methylmalate dehydratase large subunit: Shewmr4_3586; 3-isopropylmalate/(R)-2-methylmalate dehydratase small subunit: Shewmr4_3585.
(4) D-erythro-3-Methylmalate => 2-Oxobutanoate. 2-Oxobutanoate + CO2 + NADH + H+ <=> D-erythro-3-Methylmalate + NAD+ (R00994, EC 1.1.1.85). Catalysed by 3-isopropylmalate dehydrogenase: Shewmr4_3587.

## Further reactions
  L-Aspartate => 4-Phospho-L-aspartate. ATP + L-Aspartate <=> ADP + 4-Phospho-L-aspartate (R00480, EC 2.7.2.4). Catalysed by aspartate kinase: Shewmr4_0653, Shewmr4_1128.
  4-Phospho-L-aspartate => L-Aspartate 4-semialdehyde. L-Aspartate 4-semialdehyde + Orthophosphate + NADP+ <=> 4-Phospho-L-aspartate + NADPH + H+ (R02291, EC 1.2.1.11). Catalysed by aspartate-semialdehyde dehydrogenase: Shewmr4_1424.
  2-Oxoglutarate <=> L-Glutamate. L-Alanine + 2-Oxoglutarate <=> Pyruvate + L-Glutamate (R00258, EC 2.6.1.2). Catalysed by alanine-synthesizing transaminase: Shewmr4_2040.
  Links 2-Oxoglutarate + L-Phenylalanine and L-Glutamate + Phenylpyruvate. L-Phenylalanine + 2-Oxoglutarate <=> Phenylpyruvate + L-Glutamate (R00694, EC 2.6.1.1). Catalysed by aspartate aminotransferase: Shewmr4_1921.
  Links 2-Oxoglutarate + L-Tyrosine and L-Glutamate + 3-(4-Hydroxyphenyl)pyruvate. L-Tyrosine + 2-Oxoglutarate <=> 3-(4-Hydroxyphenyl)pyruvate + L-Glutamate (R00734, EC 2.6.1.1). Catalysed by aspartate aminotransferase: Shewmr4_1921.
  2-Oxoglutarate => Succinyl-CoA. 2-Oxoglutarate + CoA + NAD+ <=> Succinyl-CoA + CO2 + NADH + H+ (R08549, EC 1.2.1.105). Catalysed by 2-oxoglutarate dehydrogenase E1 component: Shewmr4_1635; dihydrolipoyl dehydrogenase: Shewmr4_0430; 2-oxoglutarate dehydrogenase E2 component (dihydrolipoamide succinyltransferase): Shewmr4_1636.
  2-Oxoadipate => Glutaryl-CoA. 2-Oxoadipate + CoA + NAD+ <=> Glutaryl-CoA + CO2 + NADH + H+ (R01933, EC 1.2.1.-). Catalysed by dihydrolipoyl dehydrogenase: Shewmr4_0430; 2-oxoglutarate dehydrogenase E2 component (dihydrolipoamide succinyltransferase): Shewmr4_1636.
  Pyruvate => Acetyl-CoA. Pyruvate + CoA + NAD+ <=> Acetyl-CoA + CO2 + NADH + H+ (R00209, EC 1.2.1.104). Catalysed by pyruvate dehydrogenase E1 component: Shewmr4_0428; dihydrolipoyl dehydrogenase: Shewmr4_0430; pyruvate dehydrogenase E2 component (dihydrolipoyllysine-residue acetyltransferase): Shewmr4_0429.
  3-Methyl-2-oxobutanoic acid => 2-Methylpropanoyl-CoA. 3-Methyl-2-oxobutanoic acid + CoA + NAD+ <=> 2-Methylpropanoyl-CoA + CO2 + NADH + H+ (R01210, EC 1.2.1.25). Catalysed by 2-oxoisovalerate dehydrogenase E1 component subunit alpha: Shewmr4_2028; 2-oxoisovalerate dehydrogenase E1 component subunit beta: Shewmr4_2027; dihydrolipoyl dehydrogenase: Shewmr4_0430; 2-oxoisovalerate dehydrogenase E2 component (dihydrolipoyl transacylase): Shewmr4_2026.
  2-Oxobutanoate <=> (S)-2-Aminobutanoate. (S)-2-Aminobutanoate + 2-Oxoglutarate <=> 2-Oxobutanoate + L-Glutamate (R10991, EC 2.6.1.42). Catalysed by branched-chain amino acid aminotransferase: Shewmr4_3634.
  (S)-3-Methyl-2-oxopentanoic acid => (S)-2-Methylbutanoyl-CoA. (S)-3-Methyl-2-oxopentanoic acid + CoA + NAD+ <=> (S)-2-Methylbutanoyl-CoA + CO2 + NADH + H+ (R03171, EC 1.2.1.25). Catalysed by 2-oxoisovalerate dehydrogenase E1 component subunit alpha: Shewmr4_2028; 2-oxoisovalerate dehydrogenase E1 component subunit beta: Shewmr4_2027; dihydrolipoyl dehydrogenase: Shewmr4_0430; 2-oxoisovalerate dehydrogenase E2 component (dihydrolipoyl transacylase): Shewmr4_2026.
  Oxaloacetate <=> L-Aspartate. L-Aspartate + 2-Oxoglutarate <=> Oxaloacetate + L-Glutamate (R00355, EC 2.6.1.1). Catalysed by aspartate aminotransferase: Shewmr4_1921.
  alpha-Isopropylmalate => (2R,3S)-3-Isopropylmalate. (2R,3S)-3-Isopropylmalate <=> alpha-Isopropylmalate (R10170, EC 4.2.1.33). Catalysed by 3-isopropylmalate/(R)-2-methylmalate dehydratase large subunit: Shewmr4_3586; 3-isopropylmalate/(R)-2-methylmalate dehydratase small subunit: Shewmr4_3585.
  (2R,3S)-3-Isopropylmalate => 4-Methyl-2-oxopentanoate. (2R,3S)-3-Isopropylmalate + NAD+ <=> 4-Methyl-2-oxopentanoate + CO2 + NADH + H+ (R10052, EC 1.1.1.85). Catalysed by 3-isopropylmalate dehydrogenase: Shewmr4_3587.
  4-Methyl-2-oxopentanoate <=> L-Leucine. L-Leucine + 2-Oxoglutarate <=> 4-Methyl-2-oxopentanoate + L-Glutamate (R01090, EC 2.6.1.42). Catalysed by branched-chain amino acid aminotransferase: Shewmr4_3634.
  4-Methyl-2-oxopentanoate => 3-Methylbutanoyl-CoA. 4-Methyl-2-oxopentanoate + CoA + NAD+ <=> 3-Methylbutanoyl-CoA + CO2 + NADH + H+ (R01651, EC 1.2.1.25). Catalysed by 2-oxoisovalerate dehydrogenase E1 component subunit alpha: Shewmr4_2028; 2-oxoisovalerate dehydrogenase E1 component subunit beta: Shewmr4_2027; dihydrolipoyl dehydrogenase: Shewmr4_0430; 2-oxoisovalerate dehydrogenase E2 component (dihydrolipoyl transacylase): Shewmr4_2026.
  L-Alanine <=> Pyruvate. L-Alanine + Glyoxylate <=> Pyruvate + Glycine (R00369, EC 2.6.1.44). Catalysed by alanine-glyoxylate transaminase / serine-glyoxylate transaminase / serine-pyruvate transaminase: Shewmr4_0366.
  2-(2'-Methylthio)ethylmalic acid <=> 3-(2'-Methylthio)ethylmalic acid (R08620, EC 4.2.1.170). Catalysed by 3-isopropylmalate/(R)-2-methylmalate dehydratase large subunit: Shewmr4_3586.
  Links 2-Oxo-5-methylthiopentanoic acid and Homomethionine. 2-Oxo-5-methylthiopentanoic acid + L-Amino acid <=> Homomethionine + 2-Oxo acid (R08622, EC 2.6.1.-). Catalysed by branched-chain amino acid aminotransferase: Shewmr4_3634.
  2-(3'-Methylthio)propylmalic acid <=> 3-(3'-Methylthio)propylmalic acid (R08624, EC 4.2.1.170). Catalysed by 3-isopropylmalate/(R)-2-methylmalate dehydratase large subunit: Shewmr4_3586.
  Links 2-Oxo-6-methylthiohexanoic acid and Dihomomethionine. 2-Oxo-6-methylthiohexanoic acid + L-Amino acid <=> Dihomomethionine + 2-Oxo acid (R08626, EC 2.6.1.-). Catalysed by branched-chain amino acid aminotransferase: Shewmr4_3634.
  2-(4'-Methylthio)butylmalic acid <=> 3-(4'-Methylthio)butylmalic acid (R08628, EC 4.2.1.170). Catalysed by 3-isopropylmalate/(R)-2-methylmalate dehydratase large subunit: Shewmr4_3586.
  2-(5'-Methylthio)pentylmalic acid <=> 3-(5'-Methylthio)pentylmalic acid (R08634, EC 4.2.1.170). Catalysed by 3-isopropylmalate/(R)-2-methylmalate dehydratase large subunit: Shewmr4_3586.
  2-(6'-Methylthio)hexylmalic acid <=> 3-(6'-Methylthio)hexylmalic acid (R08641, EC 4.2.1.170). Catalysed by 3-isopropylmalate/(R)-2-methylmalate dehydratase large subunit: Shewmr4_3586.
  2-(7'-Methylthio)heptylmalic acid <=> 3-(7'-Methylthio)heptylmalic acid (R08645, EC 4.2.1.170). Catalysed by 3-isopropylmalate/(R)-2-methylmalate dehydratase large subunit: Shewmr4_3586.

The pathway described above: 2-Oxocarboxylic acid metabolism - Shewanella sp. MR-4
KEGG pathway she01210
Class: Pathway map

## Modules complete in this genome
  Valine/isoleucine biosynthesis, pyruvate => valine / 2-oxobutanoate => isoleucine (M00019)
  Citrate cycle, first carbon oxidation, oxaloacetate => 2-oxoglutarate (M00010)
  Citrate cycle, second carbon oxidation, 2-oxoglutarate => oxaloacetate (M00011)
  Leucine biosynthesis, 2-oxoisovalerate => 2-oxoisocaproate (M00432)
  Pyruvate oxidation, pyruvate => acetyl-CoA (M00307)
